One subsystem of Enterobacter-Hormaechei (paromita98/RECONSTRUCTION-OF-GENOME-SCALE-METABOLIC-MODEL), a genome-scale metabolic model of Enterobacter hormaechei: 36 reactions and 13 genes.

1. Ethanol:NAD+ oxidoreductase, EC 1.1.1.1
   NAD + Ethanol <-> H+ + NADH + Acetaldehyde  (cytosol)
   Genes: NZ_CP035385_1_2650316_2652928 or NZ_CP035385_1_4024958_4026064

2. Glycerol:NAD+ oxidoreductase, EC 1.1.1.1
   NAD + Glycerol <-> H+ + NADH + D-Glyceraldehyde  (cytosol)
   Genes: NZ_CP035385_1_2650316_2652928 or NZ_CP035385_1_4016296_4017114 or NZ_CP035385_1_4024958_4026064

3. Retinol:NAD+ oxidoreductase, EC 1.1.1.1
   NAD + Retinol <-> H+ + NADH + Retinal  (cytosol)
   Genes: NZ_CP035385_1_2650316_2652928 or NZ_CP035385_1_4024958_4026064

4. Propane-1,3-diol:NAD+ 1-oxidoreductase, EC 1.1.1.1
   H+ + NADH + Propanal <-> NAD + Optal  (cytosol)
   Genes: NZ_CP035385_1_2650316_2652928 or NZ_CP035385_1_4024958_4026064 or NZ_CP035385_1_4749093_4750232

5. Phenylethylalcohol:NAD+ oxidoreductase, EC 1.1.1.1
   NAD + 2-phenylethanol <-> H+ + NADH + alpha-Tolualdehyde  (cytosol)
   Genes: NZ_CP035385_1_2650316_2652928 or NZ_CP035385_1_4024958_4026064

6. 4-Hydroxyphenylethanol:NAD+ oxidoreductase, EC 1.1.1.1
   NAD + Tyrosol <-> H+ + NADH + 4-Hydroxyphenylacetaldehyde  (cytosol)
   Genes: NZ_CP035385_1_2650316_2652928 or NZ_CP035385_1_4024958_4026064

7. rxn03282, EC 1.1.1.1
   NAD + 5beta-Cholestane-3alpha,7alpha,26-triol <-> H+ + NADH + 3alpha,7alpha-Dihydroxy-5beta-cholestan-26-al  (cytosol)
   Genes: NZ_CP035385_1_2650316_2652928 or NZ_CP035385_1_4024958_4026064

8. 3,4-Dihydroxyphenylethyleneglycol:NAD+ oxidoreductase, EC 1.1.1.1
   NAD + 3,4-Dihydroxyphenylethyleneglycol <-> H+ + NADH + 3,4-Dihydroxymandelaldehyde  (cytosol)
   Genes: NZ_CP035385_1_2650316_2652928 or NZ_CP035385_1_4024958_4026064

9. 3-Methylbutanol:NAD(P) oxidoreductase, EC 1.1.1.1
   NAD + Isoamyl alcohol <-> H+ + NADH + 3-Methylbutanal  (cytosol)
   Genes: NZ_CP035385_1_2650316_2652928 or NZ_CP035385_1_4024958_4026064

10. 1-hydroxymethylnaphthalene:NAD+ oxidoreductase, EC 1.1.1.1
   NAD + 1-Naphthalenemethanol <-> H+ + NADH + 1-Naphthaldehyde  (cytosol)
   Genes: NZ_CP035385_1_2650316_2652928 or NZ_CP035385_1_4024958_4026064

11. (2-naphthyl)methanol:NAD+ oxidoreductase, EC 1.1.1.1
   NAD + (2-Naphthyl)methanol <-> H+ + NADH + 2-Naphthaldehyde  (cytosol)
   Genes: NZ_CP035385_1_2650316_2652928 or NZ_CP035385_1_4024958_4026064

12. Trichloroethanol:NAD+ oxidoreductase, EC 1.1.1.1
   H+ + NADH + Chloral hydrate -> H2O + NAD + Trichloroethanol  (cytosol)
   Genes: NZ_CP035385_1_2650316_2652928 or NZ_CP035385_1_4024958_4026064

13. alcophosphamide:NAD+ oxidoreductase, EC 1.1.1.1
   H+ + NADH + Aldophosphamide <-> NAD + Alcophosphamide  (cytosol)
   Genes: NZ_CP035385_1_2650316_2652928 or NZ_CP035385_1_4024958_4026064

14. 2-phenyl-1,3-propanediol monocarbamate:NAD+ oxidoreductase, EC 1.1.1.1
   NAD + 2-Phenyl-1,3-propanediol monocarbamate <-> H+ + NADH + 3-Carbamoyl-2-phenylpropionaldehyde  (cytosol)
   Genes: NZ_CP035385_1_2650316_2652928 or NZ_CP035385_1_4024958_4026064

15. 4-hydroxy-5-phenyltetrahydro-1,3-oxazin-2-one:NAD+ oxidoreductase, EC 1.1.1.1
   NAD + 4-Hydroxy-5-phenyltetrahydro-1,3-oxazin-2-one <-> H+ + NADH + 5-Phenyl-1,3-oxazinane-2,4-dione  (cytosol)
   Genes: NZ_CP035385_1_2650316_2652928 or NZ_CP035385_1_4024958_4026064

16. trans-3-Chloro-2-propene-1-ol:NAD+ oxidoreductase, EC 1.1.1.1
   NAD + trans-3-Chloro-2-propene-1-ol <-> H+ + NADH + 3-Chloroallyl aldehyde  (cytosol)
   Genes: NZ_CP035385_1_2650316_2652928 or NZ_CP035385_1_4024958_4026064

17. cis-3-Chloro-2-propene-1-ol:NAD+ oxidoreductase, EC 1.1.1.1
   NAD + cis-3-Chloro-2-propene-1-ol <-> H+ + NADH + cis-3-Chloroallyl aldehyde  (cytosol)
   Genes: NZ_CP035385_1_2650316_2652928 or NZ_CP035385_1_4024958_4026064

18. (R)-2,3-Dihydroxy-3-methylbutanoate:NADP+ oxidoreductase (isomerizing), EC 1.1.1.86, 1.1.1.89
   NADP + (2R)-2,3-dihydroxy-3-methylbutanoate <-> H+ + NADPH + (2S)-2-hydroxy-2-methyl-3-oxobutanoate  (cytosol)

19. (S)-2-Acetolactate pyruvate-lyase (carboxylating), EC 2.2.1.6, 4.1.3.18
   TPP + (2S)-2-hydroxy-2-methyl-3-oxobutanoate <-> Pyruvate + 2-Hydroxyethyl-ThPP  (cytosol)
   Genes: (NZ_CP035385_1_1179922_1181541 or NZ_CP035385_1_31207_32892 or NZ_CP035385_1_4676191_4674560 or NZ_CP035385_1_711461_713182) and NZ_CP035385_1_713187_713675

20. pyruvate:pyruvate acetaldehydetransferase (decarboxylating), EC 2.2.1.6, 4.1.3.18
   H+ + 2 Pyruvate -> CO2 + ALCTT  (cytosol)
   Genes: (NZ_CP035385_1_1179922_1181541 or NZ_CP035385_1_31207_32892 or NZ_CP035385_1_4676191_4674560 or NZ_CP035385_1_711461_713182) and NZ_CP035385_1_713187_713675

21. 2-Acetolactate pyruvate-lyase (carboxylating), EC 2.2.1.6, 4.1.3.18
   ALCTT + TPP <-> Pyruvate + 2-Hydroxyethyl-ThPP  (cytosol)
   Genes: (NZ_CP035385_1_1179922_1181541 or NZ_CP035385_1_31207_32892 or NZ_CP035385_1_4676191_4674560 or NZ_CP035385_1_711461_713182) and NZ_CP035385_1_713187_713675

22. pyruvate:thiamin diphosphate acetaldehydetransferase (decarboxylating), EC 1.2.4.1
   H+ + Pyruvate + TPP -> CO2 + 2-Hydroxyethyl-ThPP  (cytosol)
   Genes: ((NZ_CP035385_1_1179922_1181541 or NZ_CP035385_1_31207_32892 or NZ_CP035385_1_4676191_4674560 or NZ_CP035385_1_711461_713182) and NZ_CP035385_1_713187_713675) or NZ_CP035385_1_3354015_3352360

23. (S)-2-Aceto-2-hydroxybutanoate pyruvate-lyase (carboxylating), EC 2.2.1.6, 4.1.3.18
   2-Hydroxyethyl-ThPP + 2-Oxobutyrate <-> TPP + 2-Aceto-2-hydroxybutanoate  (cytosol)
   Genes: (NZ_CP035385_1_1179922_1181541 or NZ_CP035385_1_31207_32892 or NZ_CP035385_1_4676191_4674560 or NZ_CP035385_1_711461_713182) and NZ_CP035385_1_713187_713675

24. (S)-2-Aceto-2-hydroxybutanoate:NADP+ oxidoreductase (isomerizing), EC 1.1.1.86, 1.1.1.89
   2-Aceto-2-hydroxybutanoate <-> (R)-3-Hydroxy-3-methyl-2-oxopentanoate  (cytosol)

25. (R)-2,3-Dihydroxy-3-methylpentanoate:NADP+ oxidoreductase (isomerizing), EC 1.1.1.86, 1.1.1.89
   NADP + 2,3-Dihydroxy-3-methylvalerate <-> H+ + NADPH + (R)-3-Hydroxy-3-methyl-2-oxopentanoate  (cytosol)

26. ketol-acid reductoisomerase (2-Acetolactate), EC 1.1.1.86, 1.1.1.89
   H+ + NADPH + 2-Aceto-2-hydroxybutanoate <-> NADP + 2,3-Dihydroxy-3-methylvalerate  (cytosol)

27. (R)-2,3-Dihydroxy-3-methylpentanoate hydro-lyase, EC 4.2.1.9
   2,3-Dihydroxy-3-methylvalerate -> H2O + 3MOP  (cytosol)
   Genes: NZ_CP035385_1_2838467_2836659 or NZ_CP035385_1_4673276_4671429 or NZ_CP035385_1_524389_526314

28. (3S)-3-Methyl-2-oxopentanoate carboxy-lyase, EC 4.1.1.72
   H+ + 3MOP -> CO2 + 2-Methylbutanal  (cytosol)
   Genes: NZ_CP035385_1_3354015_3352360

29. dihydroxy-acid dehydratase (2,3-dihydroxy-3-methylpentanoate), EC 4.2.1.9
   2,3-Dihydroxy-3-methylvalerate -> H2O + (R)-2-Oxo-3-methylpentanoate  (cytosol)
   Genes: NZ_CP035385_1_2838467_2836659 or NZ_CP035385_1_4673276_4671429 or NZ_CP035385_1_524389_526314

30. pyruvate:2-oxobutanoate acetaldehydetransferase (decarboxylating), EC 2.2.1.6, 4.1.3.18
   H+ + Pyruvate + 2-Oxobutyrate -> CO2 + 2-Aceto-2-hydroxybutanoate  (cytosol)
   Genes: (NZ_CP035385_1_1179922_1181541 or NZ_CP035385_1_31207_32892 or NZ_CP035385_1_4676191_4674560 or NZ_CP035385_1_711461_713182) and NZ_CP035385_1_713187_713675

31. pyruvate:pyruvate acetaldehydetransferase (decarboxylating), EC 2.2.1.6, 4.1.3.18
   H+ + 2 Pyruvate -> CO2 + (2S)-2-hydroxy-2-methyl-3-oxobutanoate  (cytosol)
   Genes: (NZ_CP035385_1_1179922_1181541 or NZ_CP035385_1_31207_32892 or NZ_CP035385_1_4676191_4674560 or NZ_CP035385_1_711461_713182) and NZ_CP035385_1_713187_713675

32. (S)-2-Acetolactate methylmutase, EC 1.1.1.86, 1.1.1.89
   (2S)-2-hydroxy-2-methyl-3-oxobutanoate <-> 2-Oxo-3-hydroxyisovalerate  (cytosol)

33. (R)-2,3-Dihydroxy-3-methylbutanoate:NADP+ oxidoreductase (isomerizing), EC 1.1.1.86, 1.1.1.89
   NADP + 2,3-Dihydroxy-isovalerate <-> H+ + NADPH + 2-Oxo-3-hydroxyisovalerate  (cytosol)

34. 2,3-Dihydroxy-3-methylbutanoate:NADP+ oxidoreductase (isomerizing), EC 1.1.1.86, 1.1.1.89
   H+ + ALCTT + NADPH -> NADP + 2,3-Dihydroxy-isovalerate  (cytosol)

35. 2,3-Dihydroxy-3-methylbutanoate hydro-lyase, EC 4.2.1.9
   2,3-Dihydroxy-isovalerate -> H2O + 3-Methyl-2-oxobutanoate  (cytosol)
   Genes: NZ_CP035385_1_2838467_2836659 or NZ_CP035385_1_4673276_4671429 or NZ_CP035385_1_524389_526314

36. (R)-2,3-Dihydroxy-3-methylbutanoate hydro-lyase, EC 4.2.1.9
   (2R)-2,3-dihydroxy-3-methylbutanoate -> H2O + 3-Methyl-2-oxobutanoate  (cytosol)
   Genes: NZ_CP035385_1_2838467_2836659 or NZ_CP035385_1_4673276_4671429 or NZ_CP035385_1_524389_526314

Subsystem: pyruvate fermentation to isobutanol (engineered)